Histidine metabolism in Pedobacter heparinus (strain ATCC 13125 / DSM 2366 / NCIB 9290)
Subsystem of Path2Models BMID000000140907, a genome-scale metabolic model of Pedobacter heparinus (strain ATCC 13125 / DSM 2366 / NCIB 9290). It holds 17 reactions and 29 genes.
The model assigns no subsystems; reactions are grouped by the KEGG pathway of their KEGG reaction, so a group may be only a fragment of its pathway. Arrows are two-way because the pipeline did not curate directions.

reaction | equation | compartment | EC | gene rule | PMID
4-imidazolone-5-propanoate amidohydrolase | H(+) + H2O + 4-Imidazolone-5-propanoate ⇌ H(+) + N-formimidoyl-L-glutamate(1-) | intracellular | 3.5.2.7 | Phep_4272 or MetaCyc_GHL9_4325_MONOMER | -
N-Formimino-L-glutamate formiminohydrolase | H2O + N-formimidoyl-L-glutamate(1-) ⇌ formamide + L-glutamate | intracellular | 3.5.3.8 | MetaCyc_GHL9_264_MONOMER or MetaCyc_GHL9_2342_MONOMER or MetaCyc_GHL9_4326_MONOMER | -
5-Amino-2-oxopentanoate:2-oxoglutarate aminotransferase | 3-(imidazol-4-yl)-2-oxopropyl phosphate(2-) + L-glutamate ⇌ L-histidinol phosphate(1-) + 2-oxoglutarate | intracellular | 2.6.1.9 | Phep_3193 or MetaCyc_GHL9_3229_MONOMER | -
R00270 | H(+) + H2O + 4-oxoglutaramate ⇌ H(+) + NH4(+) + 2-oxoglutarate | intracellular | - | - | -
L-histidine ammonia-lyase (urocanate-forming) | NH4(+) + trans-urocanate ⇌ L-histidine zwitterion | intracellular | 4.3.1.3 | Phep_1335 or MetaCyc_GHL9_1352_MONOMER | -
L-histidinal:NAD+ oxidoreductase | H2O + L-histidinal + NAD(+) ⇌ 2 H(+) + NADH(2-) + L-histidine zwitterion | intracellular | 1.1.1.23 | Phep_3192 or MetaCyc_GHL9_3228_MONOMER | -
Imidazole acetaldehyde:NAD+ oxidoreductase | 2 H(+) + NADH(2-) + imidazole-4-acetate ⇌ imidazole-4-acetaldehyde + H2O + NAD(+) | intracellular | 1.2.1.3 | Phep_2418 or Phep_4268 | -
L-Histidinol:NAD+ oxidoreductase | H(+) + NADH(2-) + L-histidinal ⇌ L-histidinol(1+) + NAD(+) | intracellular | 1.1.1.23 | Phep_3192 or MetaCyc_GHL9_3228_MONOMER | -
L-Histidinol-phosphate phosphohydrolase | L-histidinol(1+) + phosphate ⇌ L-histidinol phosphate(1-) + H2O | intracellular | 3.1.3.15 | Phep_3194 or MetaCyc_GHL9_2152_MONOMER or MetaCyc_GHL9_3230_MONOMER | -
R04558 | H(+) + D-erythro-1-(imidazol-4-yl)glycerol 3-phosphate(2-) + 5-amino-1-(5-phospho-D-ribosyl)imidazole-4-carboxamide(2-) + L-glutamate ⇌ 5-[(5-phospho-1-deoxy-D-ribulos-1-ylimino)methylamino]-1-(5-phospho-D-ribosyl)imidazole-4-carboxamide + L-glutamine zwitterion | intracellular | 2.4.2.-, 4.1.3.- | Phep_3197 or Phep_3934 or Phep_3195 or Phep_3935 or MetaCyc_GHL9_3233_MONOMER | -
N-(5'-Phospho-D-ribosylformimino)-5-amino-1- (5''-phospho-D-ribosyl)-4-imidazolecarboxamide ketol-isomerase | 1-(5-phospho-D-ribosyl)-5-[(5-phospho-D-ribosylamino)methylideneamino]imidazole-4-carboxamide(4-) ⇌ 5-[(5-phospho-1-deoxy-D-ribulos-1-ylimino)methylamino]-1-(5-phospho-D-ribosyl)imidazole-4-carboxamide | intracellular | 5.3.1.16 | Phep_3196 or MetaCyc_GHL9_3232_MONOMER | -
4,5-Dihydro-4-oxo-5-imidazolepropanoate hydro-lyase | H(+) + 4-Imidazolone-5-propanoate ⇌ H(+) + H2O + trans-urocanate | intracellular | 4.2.1.49 | Phep_1336 or MetaCyc_GHL9_1353_MONOMER | -
1-(5-phospho-D-ribosyl)-ATP:diphosphate phospho-alpha-D-ribosyl-transferase | ATP + 5-phosphoribosyl diphosphate ⇌ diphosphate(3-) + 1-(5-phospho-D-ribosyl)-ATP | intracellular | 2.4.2.17 | Phep_3191 or MetaCyc_GHL9_3227_MONOMER | -
Phosphoribosyl-ATP pyrophosphohydrolase | H(+) + diphosphate(3-) + 1-(5-phosphoribosyl)-5'-AMP ⇌ 1-(5-phospho-D-ribosyl)-ATP + H2O | intracellular | 3.6.1.31 | Phep_3198 or MetaCyc_GHL9_3234_MONOMER | -
D-erythro-1-(Imidazol-4-yl)glycerol 3-phosphate hydro-lyase | 3-(imidazol-4-yl)-2-oxopropyl phosphate(2-) + H2O ⇌ D-erythro-1-(imidazol-4-yl)glycerol 3-phosphate(2-) | intracellular | 4.2.1.19 | Phep_3194 or MetaCyc_GHL9_3230_MONOMER | -
1-(5-phospho-D-ribosyl)-AMP 1,6-hydrolase | 1-(5-phospho-D-ribosyl)-5-[(5-phospho-D-ribosylamino)methylideneamino]imidazole-4-carboxamide(4-) ⇌ 1-(5-phosphoribosyl)-5'-AMP + H2O | intracellular | 3.5.4.19 | Phep_3198 or MetaCyc_GHL9_3234_MONOMER | -
R04282 | H(+) + H2O + 4-Imidazolone-5-propanoate ⇌ H(+) + formyl-isoglutamine | intracellular | - | - | -